One subsystem of PlantCoreMetabolism v2.0.0 (cropsinsilico/tissue-specific-FBA-models), a genome-scale metabolic model of an organism or community that the file does not name: 4 reactions.

reaction | equation | compartment | EC | gene rule | PMID
RXN-7978:NIL | CPD1F-130 + 2 Reduced_ferredoxins + OXYGEN-MOLECULE + 2 H+ => H2O + 2 Oxidized_ferredoxins + CPD1F-131 | plastid | 1.14.13.90 | - | -
RXN-7979:NIL | CPD1F-131 + 2 Reduced_ferredoxins + OXYGEN-MOLECULE + 2 H+ => CPD1F-133 + H2O + 2 Oxidized_ferredoxins | plastid | 1.14.13.90 | - | -
RXN-7984:NIL | CPD1F-133 + L-Ascorbate => CPD1F-131 + H2O + L-DEHYDRO-ASCORBATE | plastid | 1.10.99.3 | - | -
RXN-7985:NIL | CPD1F-131 + L-Ascorbate => CPD1F-130 + H2O + L-DEHYDRO-ASCORBATE | plastid | 1.10.99.3 | - | -

Subsystem: xanthophyllcycle